Cobalamin transport and metabolism - Aeromonas hydrophila AL06-06
KEGG pathway ahh04980
Organism: Aeromonas hydrophila AL06-06 (Prokaryotes > Bacteria > other Gammaproteobacteria > Aeromonas)
Derived from the reference map by orthology, which does not show that the pathway is active here.
Only part of this genome's gene assignments is listed here.
Class: Organismal Systems > Digestive system

Interactions and regulation (reference wiring, genes placed by orthology)
* RY45_09890 [MMAB]/RY45_21745 [MMAB] activates Cob(II)alamin by binding.

Genes
* RY45_02455: methionine synthase [K00548; EC 2.1.1.13]
* RY45_09890: ATP:cob(I)alamin adenosyltransferase [K00798; EC 2.5.1.17]
* RY45_21745: ATP:cob(I)alamin adenosyltransferase [K00798; EC 2.5.1.17]
